Cardiolipin Biosynthesis CL(10:0/12:0/16:1(11Z)/26:1(9Z)) (SMP0003031, PW003829)

Organism: Saccharomyces cerevisiae
Category: Metabolite Pathway / Metabolic

Description
The biosynthesis of cardiolipin (CL) begins in the endoplasmic reticulum. Glycerone phosphate interacts with an NADPH resulting in the release of NADP and glycerol 3-phosphate. Glycerol 3-phosphate reacts with glycerol-3-phosphate O-acyltransferase resulting in the release of 1-acyl-sn-glycerol 3-phosphate (lysophosphatidic acid or LysoPA). The resulting compound reacts with an acyl-CoA via lysophosphatidate acyltransferase, resulting in the release of a phosphatidic acid (PA or 1,2-diacyl-sn-glycerol 3-phosphate). Phosphatidic acid is transported to the mitochondrial outer membrane. Once in, it gets transported into the mitochondrial inner membrane. The phosphatidic acid reacts with cytidine triphosphate through a phosphatidate cytidyltransferase resulting in the release of a CDP-diacylglycerol (CDP-DG). The resulting compound reacts with a glycerol 3-phosphate through a CDP-diacylglycerol-glycerol-3-phosphate 3-phosphatidyltransferase resulting in the release of cytidine monophosphate and phosphatidylglycerophosphate (PGP). PGP reacts with phosphatidylglycerophosphatase GEP4 resulting in the release of phosphatidylglycerol (PG). PG reacts with a CDP-DG through a cardiolipin synthase resulting in the release of CL and cytidine monophosphate. Cardiolipin remodelling begins with the removal of an acyl chain to form 1-monolysocardiolipin (1-MLCL) via the lipase Cld1p. This is followed by the enzyme Taz1p transferring an acyl chain from a phospholipid (e.g. phosphatidylcholine) to reform cardiolipin.

Reactions
1. Hydrogen Ion + Glycerone phosphate + NADPH => NADP + Glycerol 3-phosphate
2. (2E)-Hexadecenoyl-CoA + Glycerol 3-phosphate => Coenzyme A + 1-palmitoylglycerol 3-phosphate; enzyme: Glycerol-3-phosphate O-acyltransferase (GPT2, SCT1)
3. Palmityl-CoA + 1-palmitoylglycerol 3-phosphate => Coenzyme A + PA(10:0/12:0); enzyme: oleoyl-CoA: lysophosphatidate acyltransferase (LOA1, ALE1, TGL4, SLC1, TGL5)
4. Transport: PA(10:0/12:0) [Endoplasmic Reticulum] => PA(10:0/12:0) [Mitochondrial Outer Membrane]; transporter: ERMES COMPLEX (MMM1, MDM12, MDM10, MDM34)
5. Transport: PA(10:0/12:0) [Mitochondrial Outer Membrane] => PA(10:0/12:0) [Inner Membrane]; transporter: Ups1/Mdm35p heterodimer (UPS1, MDM35)
6. PA(10:0/12:0) + Cytidine triphosphate + Hydrogen Ion => CDP-DG(10:0/12:0) + Pyrophosphate; enzyme: Phosphatidate cytidylyltransferase (CDS1, TAM41); EC 2.7.7.41
7. CDP-DG(10:0/12:0) + Glycerol 3-phosphate => Cytidine monophosphate + PGP(16:0/16:0) + Hydrogen Ion; enzyme: CDP-diacylglycerol--glycerol-3-phosphate 3-phosphatidyltransferase (PGS1); EC 2.7.8.5
8. Water + PGP(16:0/16:0) => PG(16:0/16:0) + Phosphate; enzyme: Phosphatidylglycerophosphatase GEP4, mitochondrial (GEP4); EC 3.1.3.27
9. CDP-DG(16:1(11Z)/26:1(9Z)) + PG(16:0/16:0) => Cytidine monophosphate + Hydrogen Ion + CL(10:0/12:0/16:1(11Z)/26:1(9Z)); enzyme: Cardiolipin synthase (CMP-forming) (CRD1); EC 2.7.8.41
10. CL(10:0/12:0/16:1(11Z)/26:1(9Z)) => CL(10:0/12:0/16:1(11Z)/26:1(9Z)) (the change is not specified)
11. CL(10:0/12:0/16:1(11Z)/26:1(9Z)) => 1-MLCL(0:0/16:0/16:0/16:0); enzyme: lipase Cldp1 (CENPK1137D_3078)
12. 1-MLCL(0:0/16:0/16:0/16:0) => 2-MLCL(16:0/16:0/16:0/0:0)
13. 2-MLCL(16:0/16:0/16:0/0:0) => 2-MLCL(16:0/16:0/16:0/0:0) (the change is not specified)
14. 2-MLCL(16:0/16:0/16:0/0:0) => CL(10:0/12:0/16:1(11Z)/26:1(9Z)); enzyme: transacylase Taz1p (CENPK1137D_1833)

Proteins
Glycerol-3-phosphate O-acyltransferase 2 (GPT2, P36148); Glycerol-3-phosphate O-acyltransferase 1 (SCT1, P32784); acyl-CoA:lyso-phospholipid acyltransferase (ALE1, Q08548); Probable 1-acyl-sn-glycerol-3-phosphate acyltransferase (SLC1, P33333); Lipase 4 (TGL4, P36165); Lysophosphatidic acid:oleoyl-CoA acyltransferase 1 (LOA1, Q06508); Lipase 5 (TGL5, Q12043); CDP-diacylglycerol--glycerol-3-phosphate 3-phosphatidyltransferase (PGS1, P25578); Phosphatidate cytidylyltransferase, mitochondrial (TAM41, P53230); Phosphatidylglycerophosphatase GEP4, mitochondrial (GEP4, P38812); Protein UPS1, mitochondrial (UPS1, Q05776); Mitochondrial distribution and morphology protein 34 (MDM34, P53083); Phosphatidate cytidylyltransferase (CDS1, P38221); Mitochondrial distribution and morphology protein 35 (MDM35, O60200); Maintenance of mitochondrial morphology protein 1 (MMM1, P41800); Mitochondrial distribution and morphology protein 10 (MDM10, P18409); Mitochondrial distribution and morphology protein 12 (MDM12, Q92328); Cardiolipin synthase (CMP-forming) (CRD1, Q07560); lipase Cldp1 (CENPK1137D_3078, N1P9W4); transacylase Taz1p (CENPK1137D_1833, N1NWI7)

Metabolites
(2E)-Hexadecenoyl-CoA; 1-MLCL(0:0/16:0/16:0/16:0); 1-palmitoylglycerol 3-phosphate; 2-MLCL(16:0/16:0/16:0/0:0); CDP-DG(10:0/12:0); CDP-DG(16:1(11Z)/26:1(9Z)); CL(10:0/12:0/16:1(11Z)/26:1(9Z)); Coenzyme A; Cytidine monophosphate; Cytidine triphosphate; Glycerol 3-phosphate; Glycerone phosphate; Hydrogen Ion; NADP; NADPH; PA(10:0/12:0); PG(16:0/16:0); PGP(16:0/16:0); Palmityl-CoA; Phosphate; Pyrophosphate; Water

References
PMID 8196651, PMID 7961476, PMID 15210723, PMID 7476212, PMID 8789261, PMID 9169874, PMID 11544256, PMID 8196765, PMID 24374639, PMID 7608137, PMID 1332308, PMID 8972579, PMID 8203164